AGORA 1.03 Lactobacillus antri DSM 16041: Citric acid cycle
Organism: Lactobacillus antri DSM 16041
9 reactions and 8 genes.

1. Aconitase (ACONT), EC 4.2.1.3
   Citrate ⇌ Isocitrate  (cytosol)
   Genes: 525309.3.peg.537

2. aconitase (half-reaction B, Isocitrate hydro-lyase) (ACONTb), EC 4.2.1.3
   cis-Aconitate + H2O ⇌ Isocitrate  (cytosol)
   Genes: 525309.3.peg.537

3. aconitase (half-reaction A, Citrate hydro-lyase) (ACONTa), EC 4.2.1.3
   Citrate ⇌ cis-Aconitate + H2O  (cytosol)
   Genes: 525309.3.peg.537

4. Citrate Lyase (CITL), EC 4.1.3.6
   Citrate → acetate + Oxaloacetate  (cytosol)
   Genes: 525309.3.peg.805 and 525309.3.peg.806 and 525309.3.peg.807

5. phosphoenolpyruvate carboxykinase (PPCKr)
   ATP + Oxaloacetate ⇌ ADP + CO2 + Phosphoenolpyruvate  (cytosol)
   Genes: 525309.3.peg.1760

6. fumarate reductase (FRD7)
   Fumarate + Ubiquinol-8 → Ubiquinone-8 + Succinate  (cytosol)

7. Fumarase (FUM), EC 4.2.1.2
   Fumarate + H2O ⇌ (S)-malate(2-)  (cytosol)
   Genes: 525309.3.peg.798

8. malic enzyme (NAD) (ME1), EC 1.1.1.38, 1.1.1.39
   (S)-malate(2-) + NAD+ → CO2 + NADH + pyruvate  (cytosol)
   Genes: 525309.3.peg.797

9. pyruvate carboxylase (PC), EC 6.4.1.1
   ATP + Bicarbonate + pyruvate → ADP + H+ + Oxaloacetate + phosphate  (cytosol)
   Genes: 525309.3.peg.841